Butanoate metabolism in Anaerococcus lactolyticus S7 1 13
Subsystem of AGORA2 Anaerococcus lactolyticus S7 1 13, a genome-scale metabolic model of Anaerococcus lactolyticus S7 1 13, version 2.01. It holds 6 reactions and 5 genes.

reaction | equation | compartment | EC | gene rule | PMID
ACOAD1i: acyl-CoA dehydrogenase (butanoyl-CoA) | crotonoyl-CoA(4-) + H+ + NADH => Butanoyl-CoA + NAD+ | cytosol | - | HMPREF1630_RS07530 or HMPREF1630_RS09065 or HMPREF1630_RS09285 | -
BTCOAACCOAT: Butyryl-CoA:acetate CoA-transferase | Acetate + Butanoyl-CoA => Acetyl-CoA + Butyrate | cytosol | 2.8.3.8 | - | -
BTCOADH: Conversion of crotonoyl-CoA to butyryl-CoA by Bcd-Etf complex | crotonoyl-CoA(4-) + Oxidized ferredoxin + 2 H+ + 2 NADH <=> Butanoyl-CoA + Reduced ferredoxin + 2 NAD+ | cytosol | - | - | -
FDNADOX_H: Ferredoxin:NAD oxidoreductase, generating a proton motive force | Reduced ferredoxin [cytosol] + NAD+ [cytosol] <=> Oxidized ferredoxin [cytosol] + H+ [extracellular space] + NADH [cytosol] | several | 1.18.1.3 | - | -
PHPB2i: acetoacetyl-CoA reductase reversible | Acetoacetyl-CoA + H+ + NADPH => (S)-3-hydroxybutanoyl-CoA(4-) + NADP+ | cytosol | - | HMPREF1630_RS04385 or HMPREF1630_RS09085 | -
3HBCOAE: (S)-3-Hydroxybutanoyl-coa[c] 3-epimerase | (S)-3-hydroxybutanoyl-CoA(4-) <=> (R)-3-hydroxybutanoyl-CoA(4-) | cytosol | 5.1.2.3 | - | -

Genes: HMPREF1630_RS07530, HMPREF1630_RS09065, HMPREF1630_RS09285, HMPREF1630_RS04385, HMPREF1630_RS09085